Glycine, serine and threonine metabolism in Lactiplantibacillus plantarum
Subsystem of Lactobacillus plantarum strain LZ206 (Tjmoutinho/Lactobacillus), a genome-scale metabolic model of Lactiplantibacillus plantarum. It holds 22 reactions and 30 genes.
The model file names no subsystems; reactions are grouped by the subsystem or pathway that their identifiers have in BiGG, VMH, KEGG or MetaCyc, so a group may be only a fragment of its pathway.

1. ATP:L-aspartate 4-phosphotransferase (rxn00337_c), EC 2.7.2.4
   ATP + L-Aspartate <-> ADP + 4-Phospho-L-aspartate  (cytosol)
   Genes: (1590_._265_._peg_._1688 or 1590_._265_._peg_._459) or 1590_._265_._peg_._2110

2. L-Aspartate-4-semialdehyde:NADP+ oxidoreductase (phosphorylating) (rxn01643_c), EC 1.2.1.11
   NADPH + H+ + 4-Phospho-L-aspartate -> NADP + Phosphate + L-Aspartate4-semialdehyde  (cytosol)
   Genes: 1590_._265_._peg_._252 or 1590_._265_._peg_._252

3. L-Homoserine:NAD+ oxidoreductase (rxn01301_c), EC 1.1.1.3
   NAD + L-Homoserine <-> NADH + H+ + L-Aspartate4-semialdehyde  (cytosol)
   Genes: (1590_._265_._peg_._2071 or 1590_._265_._peg_._282) or (1590_._265_._peg_._2071 or 1590_._265_._peg_._282)

4. L-Homoserine:NADP+ oxidoreductase (rxn01302_c), EC 1.1.1.3
   NADP + L-Homoserine <-> NADPH + H+ + L-Aspartate4-semialdehyde  (cytosol)
   Genes: (1590_._265_._peg_._2071 or 1590_._265_._peg_._282) or (1590_._265_._peg_._2071 or 1590_._265_._peg_._282)

5. ATP:(R)-glycerate 3-phosphotransferase (rxn01102_c), EC 2.7.1.31
   ATP + Glycerate <-> ADP + H+ + 3-Phosphoglycerate  (cytosol)
   Genes: 1590_._265_._peg_._2874

6. 3-Phospho-D-glycerate:NAD+ 2-oxidoreductase (rxn01101_c), EC 1.1.1.95
   NAD + 3-Phosphoglycerate <-> NADH + H+ + 3-Phosphonooxypyruvate  (cytosol)
   Genes: 1590_._265_._peg_._1695 or 1590_._265_._peg_._2381 or 1590_._265_._peg_._68

7. 3-Phosphoserine:2-oxoglutarate aminotransferase (rxn02914_c), EC 2.6.1.52
   2-Oxoglutarate + phosphoserine <-> L-Glutamate + 3-Phosphonooxypyruvate  (cytosol)
   Genes: 1590_._265_._peg_._2380

8. D-Glycerate:NADP+ 2-oxidoreductase (rxn01013_c), EC 1.1.1.79, 1.1.1.81
   NADP + Glycerate <-> NADPH + H+ + Hydroxypyruvate  (cytosol)
   Genes: 1590_._265_._peg_._1884 or 1590_._265_._peg_._1884

9. D-Glycerate:NAD+ 2-oxidoreductase (rxn01011_c), EC 1.1.1.26, 1.1.1.29, 1.1.1.81
   NAD + Glycerate <-> NADH + H+ + Hydroxypyruvate  (cytosol)
   Genes: 1590_._265_._peg_._1884 or 1590_._265_._peg_._1884 or 1590_._265_._peg_._1884

10. ATP:L-homoserine O-phosphotransferase (rxn01300_c), EC 2.7.1.39
   ATP + L-Homoserine <-> ADP + H+ + O-Phospho-L-homoserine  (cytosol)
   Genes: 1590_._265_._peg_._2070

11. O-phospho-L-homoserine phosphate-lyase (adding water;L-threonine-forming) (rxn01069_c), EC 4.2.3.1, 4.2.99.2
   H2O + O-Phospho-L-homoserine -> Phosphate + L-Threonine  (cytosol)
   Genes: 1590_._265_._peg_._96

12. rxn12191 (rxn12191_c), EC 1.1.1.-, 1.1.1.1
   NADP + Choline <-> NADPH + H+ + Betaine aldehyde  (cytosol)
   Genes: 1590_._265_._peg_._1093 or 1590_._265_._peg_._2263 or 1590_._265_._peg_._2593 or 1590_._265_._peg_._3064 or 1590_._265_._peg_._3236

13. choline dehydrogenase (rxn10770_c), EC 1.1.1.1
   NAD + Choline <-> NADH + H+ + Betaine aldehyde  (cytosol)
   Genes: 1590_._265_._peg_._1093 or 1590_._265_._peg_._2263 or 1590_._265_._peg_._2593 or 1590_._265_._peg_._3064 or 1590_._265_._peg_._3236

14. L-cystathionine cysteine-lyase (deaminating; 2-oxobutanoate-forming) (rxn00742_c), EC 4.4.1.1
   H2O + Cystathionine -> NH3 + L-Cysteine + 2-Oxobutyrate  (cytosol)
   Genes: 1590_._265_._peg_._2333

15. L-serine hydro-lyase (adding hydrogen sulfide, L-cysteine-forming) (rxn05909_c), EC 4.2.1.22
   L-Serine + H+ + H2S <-> H2O + L-Cysteine  (cytosol)
   Genes: 1590_._265_._peg_._2331 or 1590_._265_._peg_._2332

16. D-serine ammonia-lyase (rxn00166_c), EC 4.3.1.18
   D-Serine -> NH3 + Pyruvate  (cytosol)
   Genes: 1590_._265_._peg_._80

17. S-Adenosyl-L-methionine:glycine N-methyltransferase (rxn00270_c), EC 2.1.1.156, 2.1.1.162, 2.1.1.20
   S-Adenosyl-homocysteine + H+ + Sarcosine -> S-Adenosyl-L-methionine + Glycine  (cytosol)

18. 5,10-Methylenetetrahydrofolate:glycine hydroxymethyltransferase (rxn00692_c), EC 2.1.2.1
   H2O + Glycine + 5-10-Methylenetetrahydrofolate <-> L-Serine + Tetrahydrofolate  (cytosol)
   Genes: 1590_._265_._peg_._400

19. L-serine ammonia-lyase (rxn00165_c), EC 4.2.1.13, 4.3.1.17, 4.3.1.19
   L-Serine -> NH3 + Pyruvate  (cytosol)
   Genes: 1590_._265_._peg_._2136 and 1590_._265_._peg_._2137

20. L-serine hydro-lyase [adding 1-C-(indol-3-yl)glycerol 3-phosphate; L-tryptophan and glyceraldehyde-3-phosphate-forming] (rxn01964_c), EC 4.2.1.20
   L-Serine + Indoleglycerol phosphate -> H2O + L-Tryptophan + Glyceraldehyde3-phosphate  (cytosol)
   Genes: 1590_._265_._peg_._1102 and 1590_._265_._peg_._1103

21. S-aminomethyldihydrolipoylprotein:(6S)-tetrahydrofolate aminomethyltransferase (ammonia-forming) (rxn06600_c), EC 2.1.2.10
   Tetrahydrofolate + S-Aminomethyldihydrolipoylprotein -> NH3 + 5-10-Methylenetetrahydrofolate + Dihydrolipolprotein  (cytosol)
   Genes: 1590_._265_._peg_._131

22. L-Arginine:glycine amidinotransferase (rxn00404_c), EC 2.1.4.1
   Glycine + L-Arginine <-> Ornithine + Glycocyamine  (cytosol)
   Genes: 1590_._265_._peg_._2642